# Two-component system - Pseudomonas putida KT2440
KEGG pathway ppu02020
Organism: Pseudomonas putida KT2440 (Prokaryotes > Bacteria > other Gammaproteobacteria > Pseudomonas)
Derived from the reference map by orthology, which does not show that the pathway is active here.
Class: Environmental Information Processing > Signal transduction

Two-component signal transduction systems enable bacteria to sense, respond, and adapt to changes in their environment or in their intracellular state. Each two-component system consists of a sensor protein-histidine kinase (HK) and a response regulator (RR). In the prototypical two-component pathway, the sensor HK phosphorylates its own conserved His residue in response to a signal(s) in the environment. Subsequently, the phosphoryl group of HK is transferred onto a specific Asp residue on the RR. The activated RR can then effect changes in cellular physiology, often by regulating gene expression. Two-component pathways thus often enable cells to sense and respond to stimuli by inducing changes in transcription.

[Interactions and regulation (reference wiring, genes placed by orthology)]
Orthophosphate is linked to phoR (relation type not given).
phoR activates phoB by phosphorylation.
Magnesium cation is linked to phoQ (relation type not given).
phoQ activates phoP by phosphorylation.
Polymyxin B is linked to phoQ (relation type not given).
Potassium cation is linked to envZ (relation type not given).
envZ activates ompR by phosphorylation.
PP_2671 [uhpB] activates uhpA by phosphorylation.
PP_1182 [rstB] activates PP_1181 [rstA] by phosphorylation.
cpxR/PP_4503 [cpxR] induces expression of PP_1430 [degP].
csrA/PP_1746 [csrA]/PP_3832 [csrA] induces expression of gacS.
gacS activates uvrY by phosphorylation.
Copper is linked to czrSA group (czrSA, copS, PP_1437 [cusS], PP_2157 [cusS]) (relation type not given).
czrSA group activates czcR-I group (czcR-I, czcR-II, copR-I, copR-II, czcR-III) by phosphorylation.
czcR-I group induces expression of czcC, cusF, cusB and cusA.
PP_2100 [evgS]/PP_3413 [evgS] activates bvgA/evgA/PP_3412 [evgA] by phosphorylation.
L-Noradrenaline/L-Adrenaline activates PP_2714 [qseC]/PP_4224 [qseC].
PP_2714 [qseC]/PP_4224 [qseC] activates qseB/PP_2713 [qseB] by phosphorylation.
qseB/PP_2713 [qseB] induces expression of fliC, fliA and motA/PP_4336 [motA].
Potassium cation activates kdpD.
kdpD activates kdpE by phosphorylation.
kdpE induces expression of kdpA, kdpB, kdpC and kdpF.
PP_1421 [tctE] activates tctD by phosphorylation.
tctD induces expression of PP_1416 [tctA], PP_1417 [tctB] and PP_1418 [tctC].
PP_0574 [pprB] induces expression of fimD group (fimD, PP_2357 [cupE], PP_2358 [cupE], PP_2359 [cupE], PP_2360 [cupE], PP_2363 [cupE], PP_1890 [fimC], PP_2361 [fimC], PP_2362 [fimD]).
Nitrogen is linked to glnL (relation type not given).
glnL activates glnG by phosphorylation.
glnG induces expression of puuA-I group (puuA-I, glnA, spuB, spuI, puuA-II, PP_3148 [glnA], PP_4399 [glnA], PP_4547 [glnA]).
Succinate/(S)-Malate/L-Aspartate is linked to dctB/PP_0264 [dctB] (relation type not given).
dctB/PP_0264 [dctB] activates dctD-I/dctD-III by phosphorylation.
dctD-I/dctD-III induces expression of dctA-I/dctA-II/dctA-III.
kinB activates algB by phosphorylation.
algB induces expression of algD.
rpoN induces expression of pilA.
L-Noradrenaline/L-Adrenaline is linked to PP_2714 [qseC]/PP_4224 [qseC] (relation type not given).
The complex of pilJ + PP_4988 [chpA] + pilI activates pilG and pilH by phosphorylation.
The complex of cheA + ctpL group (ctpL, pctA, ctpH, pctB, pcaY, PP_2111 [aer], PP_2257 [aer], PP_4521 [aer], PP_0317 [mcp], PP_0320 [mcp], PP_0584 [mcp], PP_0779 [mcp], PP_1228 [mcp], PP_1819 [mcp], PP_1940 [mcp], PP_2823 [mcp], PP_2861 [mcp], PP_3414 [mcp], PP_3557 [mcp], PP_4658 [mcp], PP_5020 [mcp], PP_5021 [mcp]) + PP_4332 [cheW]/PP_4333 [cheW] activates cheY, cheBA/PP_3759 [cheB] and PP_0802 [cheV]/PP_2128 [cheV]/PP_4393 [cheV] by phosphorylation.
cheBA/PP_3759 [cheB] inhibits ctpL group by demethylation.
cheR/PP_3760 [cheR] activates ctpL group by methylation.
The complex of PP_1488 [wspA] + PP_1489 [wspB]/PP_1491 [wspD] + PP_1492 [wspE] activates PP_1494 [wspR] and cheBC by phosphorylation.
cheBC inhibits PP_1488 [wspA] by demethylation.
PP_1494 [wspR] is linked to 3',5'-Cyclic diGMP (relation type not given).
Fe-enterobactin is linked to pfeS-I/pfeS-II (relation type not given).
pfeS-I/pfeS-II activates PP_0534 [pfeR]/PP_1651 [pfeR] by phosphorylation.
PP_0534 [pfeR]/PP_1651 [pfeR] induces expression of fepA.
wspC activates PP_1488 [wspA] by methylation.
algR induces expression of algD.
fleQ induces expression of fleS.
fleS activates atoC by phosphorylation.
rpoN induces expression of fleS.
rpoN induces expression of PP_1067 [aauS].
PP_1067 [aauS] activates dctD-II by phosphorylation.
dctD-II induces expression of ansB, gltL, gltK, gltJ and gltI.
L-Glutamate is linked to PP_1067 [aauS] (relation type not given).
PP_0887 [regB] activates regA by phosphorylation.
regA induces expression of petA, petB, petC, ccoN-I/ccoN-II, ccoO-I/ccoO-II, ccoQ-I/ccoQ-II, ccoP-I/ccoP-II, cioA and cioB.
PP_1875 [sagS] activates PP_4362 [hptB] by phosphorylation.
PP_4362 [hptB] activates PP_4363 [hsbR] by phosphorylation.
PP_4363 [hsbR] inhibits PP_4364 [hsbA] by phosphorylation.
PP_4364 [hsbA] inhibits flgM.
flgM inhibits fliA.
PP_4173 [two-component system, sensor histidine kinase] activates PP_4362 [hptB] by phosphorylation.
PP_2664 [two-component system, sensor histidine kinase] activates PP_4362 [hptB] by phosphorylation.

[Genes]
phoR (PP_5321): two-component system sensory histidine kinase [K07636; EC 2.7.13.3]
phoB (PP_5320): two-component system DNA-binding transcriptional dual response regulator PhoB [K07657]
pstS (PP_2656): phosphate ABC transporter [K02040]
PP_3818: Periplamic phosphate-binding protein [K02040]
PP_5329: putative phosphate ABC transporter, periplasmic phosphate-binding protein [K02040]
phoQ (PP_1187): sensor protein [K07637; EC 2.7.13.3]
phoP (PP_1186): two component system DNA-binding transcriptional dual regulator [K07660]
envZ (PP_0247): Osmolarity sensor protein EnvZ [K07638; EC 2.7.13.3]
ompR (PP_0246): two-component system DNA-binding response transcriptional dual regulator [K07659]
cpxR (PP_3372): CpxR-Pasp DNA-binding transcriptional two-component system regulator [K07662]
PP_4503: DNA-binding response regulator [K07662]
PP_1182: Sensor histidine kinase [K07639; EC 2.7.13.3]
PP_1181: DNA-binding response regulator [K07661]
PP_1430: putative periplasmic serine endoprotease DegP-like [K04771; EC 3.4.21.107]
mdtA (PP_3585): multidrug efflux transport system - putative membrane fusion protein [K07799]
mdtB (PP_3584): multidrug efflux transport system - membrane subunit [K07788]
mdtC (PP_3583): multidrug efflux transport system - membrane subunit [K07789]
czrSA (PP_0030): metal-sensor histidine kinase [K07644; EC 2.7.13.3]
PP_1437: Heavy metal sensor histidine kinase [K07644; EC 2.7.13.3]
PP_2157: Sensor histidine kinase [K07644; EC 2.7.13.3]
copS (PP_5384): copper sensor protein [K07644; EC 2.7.13.3]
czcR-I (PP_0029): two component heavy metal response regulator [K07665]
czcR-II (PP_0047): response regulator [K07665]
czcR-III (PP_1438): response regulator [K07665]
copR-I (PP_2158): transcriptional activator protein [K07665]
copR-II (PP_5383): transcriptional activator protein [K07665]
czcC (PP_5385): metal RND efflux outer membrane protein, CzcC family [K07796]
cusF (PP_5388): probable exported copper efflux protein [K07810]
cusB (PP_5386): Probable copper RND efflux membrane fusion protein, CzcB family [K07798]
cusA (PP_5387): probable copper efflux transporter, CzcA family [K07787]
PP_2714: Sensor histidine kinase [K07645; EC 2.7.13.3]
PP_4224: Sensor histidine kinase [K07645; EC 2.7.13.3]
PP_2713: DNA-binding response regulator [K07666]
qseB (PP_4225): two component system DNA-binding transcriptional activator QseB [K07666]
fliC (PP_4378): flagellin, filament structural protein [K02406]
fliA (PP_4341): RNA polymerase sigma 28 (sigma F) factor for class III flagellar operons [K02405]
PP_4336: flagellar motor rotation protein [K02556]
motA (PP_4905): Flagellar motor rotation protein [K02556]
kdpD (PP_4158): sensor protein [K07646; EC 2.7.13.3]
kdpE (PP_4157): two-component system DNA-binding response activator KdpE [K07667]
kdpA (PP_4161): potassium-transporting ATPase A chain [K01546]
kdpB (PP_4160): K+ transporting ATPase, KdpB subunit [K01547; EC 7.2.2.6]
kdpC (PP_4159): Potassium-transporting ATPase C chain [K01548]
kdpF (PP_5660): potassium-transporting ATPase F [K01545]
PP_1421: putative Sensor histidine kinase TctE [K07649; EC 2.7.13.3]
tctD (PP_1420): Transcriptional regulatory protein tctD [K07774]
PP_1416: putative Tricarboxylate transport protein TctA [K07793]
PP_1417: putative Tricarboxylate transport protein TctB [K07794]
PP_1418: putative Tricarboxylate transport protein TctC [K07795]
PP_0109: conserved membrane protein of unknown function [K02259; EC 1.17.99.9]
dnaA (PP_0010): chromosomal replication initiator protein [K02313]
PP_1202: putative enzyme involved in modification of phospholipids [K14205; EC 2.3.2.3]
oprD (PP_1206): basic-amino-acid specific porin OprD [K18093; EC 3.4.21.-]
pfeS-I (PP_0533): histidine kinase [K19609; EC 2.7.13.3]
pfeS-II (PP_1652): histidine kinase [K19609; EC 2.7.13.3]
PP_0534: putative Transcriptional regulator PfeR [K19610]
PP_1651: two-component response regulator [K19610]
fepA (PP_2242): ferric enterobactin transport system outer membrane subunit [K19611]
algR (PP_0185): Positive alginate biosynthesis regulatory protein [K08083]
algD (PP_1288): GDP-mannose 6-dehydrogenase [K00066; EC 1.1.1.132]
PP_2671: Sensor histidine kinase [K07675; EC 2.7.13.3]
gacS (PP_1650): Sensor protein GacS [K07678; EC 2.7.13.3]
uvrY (PP_4099): two-componenent system BarA/UvrY - regulatory subunit [K07689]
PP_1746: putative carbon storage regulator, csrA-like [K03563]
PP_3832: carbon storage regulator (csrA-like) [K03563]
csrA (PP_4472): carbon storage regulator [K03563]
PP_2100: two-component sensor protein [K07679; EC 2.7.13.3]
PP_3413: Sensor histidine kinase/response regulator [K07679; EC 2.7.13.3]
bvgA (PP_1090): putative Virulence factors positive transcription regulator BvgA [K07690]
evgA (PP_2101): DNA-binding response regulator in two-component regulatory system with EvgS [K07690]
PP_3412: DNA-binding response regulator, LuxR family [K07690]
ampC (PP_2876): Beta-lactamase [K01467; EC 3.5.2.6]
PP_0574: DNA-binding response regulator, LuxR family [K27077]
PP_2357: putative Type 1 pili protein CsuB [K27078]
PP_2358: putative Type 1 pili subunit CsuA/B protein [K27078]
PP_2359: putative Type 1 pili subunit CsuA/B protein [K27078]
PP_2360: putative type 1 pili subunit CsuA/B protein [K27078]
PP_2363: conserved protein of unknown function [K27078]
PP_1890: Type 1 pili chaperone protein FimC [K07346]
PP_2361: putative chaperone protein [K07346]
fimD (PP_1889): Type 1 pili subunit FimD [K07347]
PP_2362: putative usher protein [K07347]
glnD (PP_1589): uridylyltransferase [K00990; EC 2.7.7.59]
glnL (PP_5047): two-component system sensory histidine kinase/phosphatase GlnL/GlnG [K07708; EC 2.7.13.3]
glnG (PP_5048): two-component system DNA-binding transcriptional dual regulator GlnL/GlnG [K07712]
puuA-I (PP_2178): glutamate-putrescine ligase [K01915; EC 6.3.1.2]
PP_3148: putative Glutamine synthetase [K01915; EC 6.3.1.2]
PP_4399: putative Glutamine synthetase [K01915; EC 6.3.1.2]
PP_4547: putative Glutamine synthetase [K01915; EC 6.3.1.2]
glnA (PP_5046): glutamine synthetase [K01915; EC 6.3.1.2]
spuB (PP_5183): glutamylpolyamine synthetase [K01915; EC 6.3.1.2]
spuI (PP_5184): glutamylpolyamine synthetase [K01915; EC 6.3.1.2]
puuA-II (PP_5299): glutamate-putrescine ligase [K01915; EC 6.3.1.2]
PP_4696: Nitrogen regulation protein NR(I) [K07713]
PP_3124: putative short chain fatty acid transporter [K02106]
PP_0582: Thiolase family protein [K00626; EC 2.3.1.9]
PP_2215: acetyl-CoA acetyltransferase [K00626; EC 2.3.1.9]
PP_3355: Beta-ketothiolase [K00626; EC 2.3.1.9]
bktB (PP_3754): Beta-ketothiolase BktB [K00626; EC 2.3.1.9]
yqeF (PP_4636): acetyl-CoA acetyltransferase [K00626; EC 2.3.1.9]
PP_0264: Sensor histidine kinase [K10125; EC 2.7.13.3]
dctB (PP_1402): C4-dicarboxylate transport sensor protein [K10125; EC 2.7.13.3]
dctD-I (PP_0263): C4-dicarboxylate transport transcriptional regulatory protein [K10126]
dctD-III (PP_1401): C4-dicarboxylate transport transcriptional regulatory protein [K10126]
dctA-I (PP_1188): C4-dicarboxylate transport protein [K11103]
dctA-II (PP_2056): C4-dicarboxylate transport protein [K11103]
dctA-III (PP_2255): C4-dicarboxylate transport protein [K11103]
rpoN (PP_0952): RNA polymerase sigma-54 factor [K03092]
pilA (PP_0634): Fimbrial protein [K02650]
kinB (PP_0132): Alginate biosynthesis sensor protein KinB [K11383; EC 2.7.13.3]
algB (PP_0133): Alginate biosynthesis transcriptional regulatory protein AlgB [K11384]
PP_3760: putative methyltransferase [K00575; EC 2.1.1.80]
cheR (PP_4392): chemotaxis protein methyltransferase [K00575; EC 2.1.1.80]
PP_0317: Methyl-accepting chemotaxis transducer [K03406]
PP_0320: Methyl-accepting chemotaxis transducer [K03406]
ctpL (PP_0562): Methyl-accepting chemotaxis protein CtpL [K03406]
PP_0584: Methyl-accepting chemotaxis transducer [K03406]
PP_0779: Methyl-accepting chemotaxis transducer/sensory box protein [K03406]
PP_1228: Methyl-accepting chemotaxis transducer [K03406]
pctA (PP_1371): Methyl-accepting chemotaxis protein PctA [K03406]
PP_1819: Methyl-accepting chemotaxis transducer [K03406]
PP_1940: Methyl-accepting chemotaxis transducer [K03406]
ctpH (PP_2120): Methyl-accepting chemotaxis protein CtpH [K03406]
pctB (PP_2249): Methyl-accepting chemotaxis protein PctB [K03406]
pcaY (PP_2643): aromatic acid chemoreceptor [K03406]
PP_2823: Methyl-accepting chemotaxis transducer [K03406]
PP_2861: Methyl-accepting chemotaxis transducer [K03406]
PP_3414: Methyl-accepting chemotaxis transducer/sensory box protein [K03406]
PP_3557: Methyl-accepting chemotaxis transducer [K03406]
PP_4658: putative methyl-accepting chemotaxis protein [K03406]
PP_5020: putative methyl-accepting chemotaxis protein [K03406]
PP_5021: Methyl-accepting chemotaxis transducer [K03406]
PP_2111: putative aerotaxis receptor [K03776]
PP_2257: putative aerotaxis receptor [K03776]
PP_4521: putative aerotaxis receptor [K03776]
PP_4332: Chemotaxis protein CheW [K03408]
PP_4333: CheW domain protein [K03408]
cheA (PP_4338): Chemotaxis histidine kinase CheA [K03407; EC 2.7.13.3]
cheY (PP_4340): response regulator for chemotactic signal transduction [K03413]
PP_3759: Methylesterase, CheB-like [K03412; EC 3.1.1.61, 3.5.1.44]
cheBA (PP_4337): chemotaxis response regulator protein-glutamate methylesterase of group 1 operon [K03412; EC 3.1.1.61, 3.5.1.44]
PP_0802: putative chemotaxis protein [K03415]
PP_2128: putative CheV-like chemotaxis protein [K03415]
PP_4393: putative chemotaxis protein [K03415]
pilJ (PP_4989): Protein PilJ [K02660]
pilI (PP_4990): Protein PilI [K02659]
PP_4988: signal transduction histidine kinase CheA/CheY-like receiver [K06596]
pilG (PP_4992): Protein PilG [K02657]
pilH (PP_4991): Protein PilH [K02658]
PP_4987: putative Chemotaxis protein [K06598]
wspC (PP_1490): Probable biofilm formation methyltransferase WspC [K13486]
PP_1488: Methyl-accepting chemotaxis transducer [K13487]
PP_1489: CheW domain protein [K13488]
PP_1491: CheW domain protein [K13489]
PP_1492: Sensor histidine kinase/response regulator [K13490]
cheBC (PP_1493): chemotaxis response regulator protein-glutamate methylesterase of group 3 operon [K13491; EC 3.1.1.61]
PP_1494: Response regulator/GGDEF domain protein [K11444; EC 2.7.7.65]
PP_2356: putative Phytochrome family protein [K11354; EC 2.7.13.3]
dctP (PP_1169): TRAP dicarboxylate transporter, DctP subunit [K11688]
PP_1168: putative TRAP dicarboxylate transporter, DctQ subunit [K11689]
PP_1167: putative TRAP dicarboxylate transporter, DctM subunit [K11690]
fleQ (PP_4373): Transcriptional regulator FleQ [K10941]
fleS (PP_4372): Sensory box histidine kinase FleS [K10942; EC 2.7.13.3]
atoC (PP_4371): two component system AtoC DNA-binding transcriptional activator [K10943]
PP_1067: Sensor histidine kinase [K17060; EC 2.7.13.3]
dctD-II (PP_1066): C4-dicarboxylate transport transcriptional regulatory protein [K17061]
gltL (PP_1068): glutamate / aspartate ABC transporter - ATP binding subunit [K10004; EC 7.4.2.1]
gltK (PP_1069): glutamate / aspartate ABC transporter - permease subunit [K10002]
gltJ (PP_1070): glutamate / aspartate ABC transporter - permease subunit [K10003]
gltI (PP_1071): glutamate / aspartate ABC transporter - periplasmic binding protein [K10001]
ansB (PP_2453): Glutaminase-asparaginase [K05597; EC 3.5.1.38]
crp (PP_0424): DNA-binding transcriptional dual regulator [K10914]
PP_0887: Sensor histidine kinase [K15011; EC 2.7.13.3]
regA (PP_0888): Photosynthetic apparatus regulatory protein RegA [K15012]
petA (PP_1317): Ubiquinol-cytochrome c reductase iron-sulfur subunit [K00411; EC 7.1.1.8]
petB (PP_1318): Cytochrome b [K00412]
petC (PP_1319): Ubiquinol--cytochrome c reductase, cytochrome c1 [K00413]
ccoN-I (PP_4250): cytochrome c oxidase subunit I, cbb3-type [K00404; EC 7.1.1.9]
ccoN-II (PP_4255): cytochrome c oxidase subunit I, cbb3-type [K00404; EC 7.1.1.9]
ccoO-I (PP_4251): cytochrome c oxidase subunit, cbb3-type [K00405]
ccoO-II (PP_4256): cytochrome c oxidase subunit, cbb3-type [K00405]
ccoQ-I (PP_4252): cytochrome c oxidase subunit, cbb3-type [K00407]
ccoQ-II (PP_4257): cytochrome c oxidase subunit, cbb3-type [K00407]
ccoP-I (PP_4253): cytochrome c oxidase subunit, cbb3-type [K00406]
ccoP-II (PP_4258): cytochrome c oxidase subunit, cbb3-type [K00406]
cioA (PP_4651): Ubiquinol oxidase subunit I, cyanide insensitive [K00425; EC 7.1.1.7]
cioB (PP_4650): Ubiquinol oxidase subunit II, cyanide insensitive [K00426; EC 7.1.1.7]
PP_1798: Outer membrane efflux protein [K12340]
PP_4923: Outer membrane efflux protein [K12340]
PP_3126: putative polysaccharide exported protein [K01991]
etp (PP_1903): putative phosphotyrosine-protein phosphatase [K25307; EC 3.1.3.48]
rffE (PP_1811): UDP-N-acetylglucosamine-2-epimerase [K01791; EC 5.1.3.14]
PP_0162: RNA polymerase sigma-70 factor, ECF subfamily [K23514]
PP_0352: RNA polymerase sigma-70 factor, ECF subfamily [K23514]
PP_0667: RNA polymerase sigma-70 factor, ECF subfamily [K23514]
PP_0704: RNA polymerase sigma-70 factor, ECF subfamily [K23514]
PP_3086: putative RNA polymerase sigma-70 factor [K23514]
fecI (PP_3577): RNA polymerase, sigma 19 factor [K23514]
PP_4611: RNA polymerase sigma-70 factor, ECF subfamily [K23514]
PP_0161: putative transmembrane sensor [K07165]
PP_0351: putative Transmembrane sensor protein [K07165]
PP_0703: putative Transmembrane sensor [K07165]
PP_0866: putative Transmembrane sensor [K07165]
PP_1007: putative Transmembrane sensor [K07165]
PP_3085: putative Transmembrane sensor [K07165]
PP_3576: putative Transmembrane sensor [K07165]
PP_4607: putative Transmembrane sensor [K07165]
PP_4612: putative FecR protein [K07165]
PP_1875: Sensor histidine kinase/response regulator [K20973; EC 2.7.13.3]
PP_4173: Sensor histidine kinase/response regulator [K20974; EC 2.7.13.3]
PP_2664: putative hybrid sensor and regulator, histidine kinase [K20975; EC 2.7.13.3]
PP_4362: conserved protein of unknown function [K20976]
PP_4363: Sensor histidine kinase/response regulator [K20977]
PP_4364: putative Anti-sigma F factor antagonist [K20978]
flgM (PP_4395): Negative regulator of flagellin synthesis FlgM [K02398]
uhpA (PP_0410): DNA-binding response regulator UhpA [K07686]
fadA (PP_2051): 3-ketoacyl-CoA thiolase (thiolase I) [K00626; EC 2.3.1.9]

[Compounds on the reference map, across all species]
Oxygen; Orthophosphate; Pyruvate; L-Glutamate; D-Glucose; Manganese; Oxaloacetate; Zinc cation; Succinate; L-Aspartate; L-Glutamine; Copper; Nitrite; D-Glucose 6-phosphate; Fumarate; (S)-Malate; Citrate; Acetoacetate; CO; Potassium cation; Nitrate; Hydrogen; Nickel; Magnesium cation; Ubiquinone; Nitric oxide; L-Noradrenaline; Nitrogen; L-Adrenaline; Menaquinone; L-Fucose; Trimethylamine N-oxide; Bacitracin; Tetrathionate; (3R)-3-Hydroxydodecanoyl-[acyl-carrier protein]; 2-Demethylmenaquinone; Fe-enterobactin; Vancomycin; Lead; Polymyxin B; N-(3-(S)-Hydroxybutyryl)homoserine lactone; 3-Hydroxy-palmitic acid methyl ester; Ramoplanin A2; Colistin sulfate; Fe3+; AI-2; 3',5'-Cyclic diGMP; CAI-1; 12-Methyltetradecanoic acid; cis-11-Methyl-2-dodecenoic acid; AIP-1; CSP; AIP-2; AIP-3; AIP-4; AgrD1 peptide

[Related pathways]
Oxidative phosphorylation; Peptidoglycan biosynthesis; Nitrogen metabolism; Bacterial chemotaxis; Flagellar assembly; Bacterial secretion system
